Pathway: Carbon fixation in photosynthetic organisms - Rhodococcus sp. DK17
KEGG pathway rhdk00710
Organism: Rhodococcus sp. DK17 (Prokaryotes > Bacteria > Actinomycetota > Rhodococcus)
Projected from a reference pathway through KEGG orthologs, so not all of it need apply to this organism.
Only part of this genome's gene assignments is listed here.
Class: Metabolism > Energy metabolism

Reductive pentose phosphate cycle (Calvin cycle) (module M00165, partly present)
(1) CO2 + D-Ribulose 1,5-bisphosphate => 3-Phospho-D-glycerate. Reaction R00024.
(2) 3-Phospho-D-glycerate => 3-Phospho-D-glyceroyl phosphate. ATP + 3-Phospho-D-glycerate <=> ADP + 3-Phospho-D-glyceroyl phosphate (R01512, EC 2.7.2.3). Catalysed by phosphoglycerate kinase: PST05_36340.
(3) 3-Phospho-D-glyceroyl phosphate => D-Glyceraldehyde 3-phosphate. D-Glyceraldehyde 3-phosphate + Orthophosphate + NAD+ <=> 3-Phospho-D-glyceroyl phosphate + NADH + H+ (R01061, EC 1.2.1.12). Catalysed by glyceraldehyde 3-phosphate dehydrogenase (phosphorylating): gap (PST05_36335).
(4) D-Glyceraldehyde 3-phosphate <=> Glycerone phosphate (R01015, EC 5.3.1.1). Catalysed by triosephosphate isomerase (TIM): tpiA (PST05_36345).
(5) D-Glyceraldehyde 3-phosphate + Glycerone phosphate => D-Fructose 1,6-bisphosphate. D-Fructose 1,6-bisphosphate <=> Glycerone phosphate + D-Glyceraldehyde 3-phosphate (R01068, EC 4.1.2.13). Catalysed by fructose-bisphosphate aldolase, class II: fbaA (PST05_28190).
(6) D-Fructose 1,6-bisphosphate => D-Fructose 6-phosphate. D-Fructose 1,6-bisphosphate + H2O <=> D-Fructose 6-phosphate + Orthophosphate (R00762, EC 3.1.3.11). Catalysed by fructose-1,6-bisphosphatase II: glpX (PST05_29870).
(7) D-Fructose 6-phosphate + D-Glyceraldehyde 3-phosphate <=> D-Erythrose 4-phosphate + D-Xylulose 5-phosphate (R01067, EC 2.2.1.1). Catalysed by transketolase: tkt (PST05_36380).
(8) D-Erythrose 4-phosphate + Glycerone phosphate => Sedoheptulose 1,7-bisphosphate. Sedoheptulose 1,7-bisphosphate <=> Glycerone phosphate + D-Erythrose 4-phosphate (R01829, EC 4.1.2.13). Catalysed by fructose-bisphosphate aldolase, class II: fbaA.
(9) From the product of step 7: D-Erythrose 4-phosphate + D-Fructose 6-phosphate => Sedoheptulose 7-phosphate + D-Glyceraldehyde 3-phosphate. Sedoheptulose 7-phosphate + D-Glyceraldehyde 3-phosphate <=> D-Erythrose 4-phosphate + D-Fructose 6-phosphate (R08575, EC 2.2.1.2). Catalysed by transaldolase: tal (PST05_36375), tal (PST05_37155), tal (PST05_41105).
(10) From the product of step 8: Sedoheptulose 1,7-bisphosphate => Sedoheptulose 7-phosphate. Reaction R01845.
(11) Sedoheptulose 7-phosphate + D-Glyceraldehyde 3-phosphate <=> D-Ribose 5-phosphate + D-Xylulose 5-phosphate (R01641, EC 2.2.1.1). Catalysed by transketolase: tkt.
(12) D-Ribose 5-phosphate <=> D-Ribulose 5-phosphate (R01056, EC 5.3.1.6). Catalysed by ribose 5-phosphate isomerase B: PST05_07065.
(13) From the product of step 11: D-Xylulose 5-phosphate => D-Ribulose 5-phosphate. Reaction R01529.
(14) D-Ribulose 5-phosphate => D-Ribulose 1,5-bisphosphate. Reaction R01523.

Further reactions
Phosphoenolpyruvate => Oxaloacetate. Orthophosphate + Oxaloacetate <=> H2O + Phosphoenolpyruvate + CO2 (R00345, EC 4.1.1.31). Catalysed by phosphoenolpyruvate carboxylase: ppc (PST05_36355).
